One subsystem of AGORA2 Escherichia coli 5412, a genome-scale metabolic model of Escherichia coli 5412, version 2.01: 3 reactions and 1 gene.

reaction | equation | compartment | EC | gene rule | PMID
3-fluorocyclohexadiene-cis,cis-1,2-diol-1-carboxylate:NAD+oxidoreductase (decarboxylating) | 3-Fluorocyclohexadiene-cis,cis-1,2-diol-1-carboxylate + NAD+ → 3-Fluorocatechol + CO2 + NADH | cytosol | - | WP_000347633.1 | -
4-fluorocyclohexadiene-cis,cis-1,2-diol-1-carboxylate:NAD+oxidoreductase (decarboxylating) | 4-Fluorocyclohexadiene-cis,cis-1,2-diol-1-carboxylate + NAD+ ⇌ 4-Fluorocatechol + CO2 + NADH | cytosol | - | WP_000347633.1 | -
5-Fluorocyclohexadiene-cis,cis-1,2-diol-1-carboxylate:NAD+oxidoreductase (decarboxylating) | 5-Fluorocyclohexadiene-cis,cis-1,2-diol-1-carboxylate + NAD+ ⇌ 4-Fluorocatechol + CO2 + NADH | cytosol | - | WP_000347633.1 | -

Subsystem: Fluorobenzoate degradation